SRR9275414.asm1 (Gibbons-Lab/2021_microbiome_course_data): Fructose and mannose metabolism
Organism: an organism or community that the file does not name
8 reactions and 8 genes.
The model file names no subsystems; reactions are grouped by the subsystem or pathway that their identifiers have in BiGG, VMH, KEGG or MetaCyc, so a group may be only a fragment of its pathway.

reaction | equation | compartment | EC | gene rule | PMID
A6PAG | ATP + D-Galactose → ADP + D-Galactose 6-phosphate + H+ | cytosol | - | k79_1146_6 | -
A6PAG2 | ATP + Beta D-Galactose → ADP + D-Galactose 6-phosphate + H+ | cytosol | - | k79_1146_6 | -
CD6P | CTP + D-Fructose 6-phosphate → CDP + D-Fructose 1,6-bisphosphate + H+ | cytosol | - | k79_188_21 | -
FBA2: D Fructose 1 phosphate D glyceraldehyde 3 phosphate lyase | D-Fructose 1-phosphate ⇌ Dihydroxyacetone phosphate + D-Glyceraldehyde | cytosol | 4.1.2.13 | k79_858_22 | -
ID6P | D-Fructose 6-phosphate + ITP → D-Fructose 1,6-bisphosphate + H+ + IDP | cytosol | - | k79_188_21 | -
MAN1PT: Mannose 1 phosphate guanylyltransferase | GTP + H+ + D-Mannose 1-phosphate → GDP-D-mannose + Diphosphate | cytosol | 2.7.7.13 | k79_1147_1 or k79_646_9 or k79_675_39 or k79_801_22 | -
SBTD_D2: D sorbitol dehydrogenase  D fructose producing | NAD+ + D-Sorbitol → D-Fructose + H+ + NADH | cytosol | 1.1.1.14, 1.1.1.15 | k79_355_99 | -
r0191: UTP:D-fructose-6-phosphate 1-phosphotransferase EC:2.7.1.11 | D-Fructose 6-phosphate + UTP → D-Fructose 1,6-bisphosphate + H+ + UDP | cytosol | - | k79_188_21 | -